KBase model GCF_000091565.1: Purine metabolism
Organism: Erwinia amylovora CFBP1430
64 reactions and 46 genes.
The model file names no subsystems; reactions are grouped by the subsystem or pathway that their identifiers have in BiGG, VMH, KEGG or MetaCyc, so a group may be only a fragment of its pathway.

1. ATP:AMP phosphotransferase (rxn00097_c0), EC 2.7.4.3
   ATP + AMP + H+ ⇌ 2 ADP  (cytosol)
   Genes: EAMY_RS22240

2. AMP phosphoribohydrolase (rxn00131_c0), EC 3.2.2.4
   H2O + AMP ⇌ ribose-5-phosphate + Adenine  (cytosol)
   Genes: EAMY_RS27440

3. Adenosine ribohydrolase (rxn00927_c0), EC 3.2.2.1, 3.2.2.7, 3.2.2.8
   H2O + Adenosine ⇌ D-Ribose + Adenine  (cytosol)
   Genes: EAMY_RS31375 and EAMY_RS33780

4. Xanthosine ribohydrolase (rxn01545_c0), EC 3.2.2.1, 3.2.2.8
   H2O + Xanthosine ⇌ D-Ribose + XAN  (cytosol)
   Genes: EAMY_RS31375 and EAMY_RS33780

5. Inosine ribohydrolase (rxn01299_c0), EC 3.2.2.1, 3.2.2.2, 3.2.2.8
   H2O + Inosine ⇌ D-Ribose + HYXN  (cytosol)
   Genes: EAMY_RS31375 and EAMY_RS33780

6. Guanosine ribohydrolase (rxn01226_c0), EC 3.2.2.1, 3.2.2.8
   H2O + Guanosine ⇌ D-Ribose + Guanine  (cytosol)
   Genes: EAMY_RS31375 and EAMY_RS33780

7. guanosine:phosphate alpha-D-ribosyltransferase (rxn01548_c0), EC 2.4.2.1, 2.4.2.15
   Phosphate + Guanosine ⇌ Guanine + Ribose 1-phosphate  (cytosol)
   Genes: EAMY_RS31070

8. GMP:diphosphate 5-phospho-alpha-D-ribosyltransferase (rxn00915_c0), EC 2.4.2.22, 2.4.2.7, 2.4.2.8
   PRPP + Guanine → PPi + H+ + GMP  (cytosol)
   Genes: EAMY_RS30305 or EAMY_RS21590

9. inosine-5'-phosphate:NADP+ oxidoreductase (aminating) (rxn00837_c0), EC 1.6.6.8, 1.7.1.7
   NADPH + 2 H+ + GMP → NADP + NH3 + IMP  (cytosol)
   Genes: EAMY_RS30540

10. IMP:L-aspartate ligase (GDP-forming) (rxn00838_c0), EC 6.3.4.4
   GTP + L-Aspartate + IMP → Phosphate + GDP + 2 H+ + Adenylosuccinate  (cytosol)
   Genes: EAMY_RS31825

11. N6-(1,2-dicarboxyethyl)AMP AMP-lyase (fumarate-forming) (rxn00800_c0), EC 4.3.2.2
   Adenylosuccinate ⇌ AMP + Fumarate  (cytosol)
   Genes: EAMY_RS24545

12. 1-(5'-Phosphoribosyl)-5-amino-4-(N-succinocarboxamide)-imidazole AMP-lyase (rxn03136_c0), EC 4.3.2.2
   SAICAR ⇌ H+ + Fumarate + AICAR  (cytosol)
   Genes: EAMY_RS24545

13. 10-Formyltetrahydrofolate:5'-phosphoribosyl-5-amino-4-imidazolecarboxamide formyltransferase (rxn03137_c0), EC 2.1.2.3
   10-Formyltetrahydrofolate + AICAR ⇌ Tetrahydrofolate + FAICAR  (cytosol)
   Genes: EAMY_RS18615

14. 10-Formyltetrahydrofolate:5'-phosphoribosylglycinamide formyltransferase (rxn03004_c0), EC 2.1.2.2
   10-Formyltetrahydrofolate + GAR ⇌ H+ + Tetrahydrofolate + N-Formyl-GAR  (cytosol)
   Genes: EAMY_RS29090

15. 5'-Phosphoribosylformylglycinamide:L-glutamine amido-ligase (ADP-forming) (rxn03084_c0), EC 6.3.5.3
   H2O + ATP + L-Glutamine + N-Formyl-GAR → ADP + Phosphate + L-Glutamate + H+ + 5'-Phosphoribosylformylglycinamidine  (cytosol)
   Genes: EAMY_RS29395

16. 2-(Formamido)-N1-(5-phosphoribosyl)acetamidine cyclo-ligase (ADP-forming) (rxn02937_c0), EC 6.3.3.1
   ATP + 5'-Phosphoribosylformylglycinamidine ⇌ ADP + Phosphate + H+ + AIR  (cytosol)
   Genes: EAMY_RS29085

17. IMP 1,2-hydrolase (decyclizing) (rxn00832_c0), EC 2.1.2.3, 3.5.4.10
   H2O + IMP ⇌ FAICAR  (cytosol)
   Genes: EAMY_RS18615

18. Inosine 5'-monophosphate phosphohydrolase (rxn00831_c0), EC 3.1.3.5, 3.1.3.99
   H2O + IMP → Phosphate + Inosine  (cytosol)
   Genes: EAMY_RS22270

19. inosine:phosphate alpha-D-ribosyltransferase (rxn01358_c0), EC 2.4.2.1, 2.4.2.15
   Phosphate + Inosine ⇌ HYXN + Ribose 1-phosphate  (cytosol)
   Genes: EAMY_RS31070

20. IMP:diphosphate phospho-D-ribosyltransferase (rxn00836_c0), EC 2.4.2.8
   PRPP + HYXN → PPi + H+ + IMP  (cytosol)
   Genes: EAMY_RS30305

21. IMP:NAD+ oxidoreductase (rxn00834_c0), EC 1.1.1.205
   H2O + NAD + IMP ⇌ NADH + H+ + XMP  (cytosol)
   Genes: EAMY_RS29205

22. Xanthosine-5'-phosphate:L-glutamine amido-ligase (AMP-forming) (rxn00917_c0), EC 6.3.5.2
   H2O + ATP + L-Glutamine + XMP → PPi + AMP + L-Glutamate + 3 H+ + GMP  (cytosol)
   Genes: EAMY_RS29200

23. Guanosine 5'-monophosphate phosphohydrolase (rxn00913_c0), EC 3.1.3.5
   H2O + GMP → Phosphate + Guanosine  (cytosol)
   Genes: EAMY_RS22270

24. ATP:guanosine 5'-phosphotransferase (rxn00914_c0), EC 2.7.1.73
   ATP + Guanosine ⇌ ADP + H+ + GMP  (cytosol)
   Genes: EAMY_RS22250

25. ATP:GMP phosphotransferase (rxn00239_c0), EC 2.7.4.8
   ATP + H+ + GMP ⇌ ADP + GDP  (cytosol)
   Genes: EAMY_RS17525

26. Xanthosine 5'-phosphate phosphohydrolase (rxn01961_c0), EC 3.1.3.5
   H2O + XMP → Phosphate + Xanthosine  (cytosol)
   Genes: EAMY_RS22270

27. Xanthosine:orthophosphate ribosyltransferase (rxn01649_c0), EC 2.4.2.-, 2.4.2.1
   Phosphate + Xanthosine ⇌ XAN + Ribose 1-phosphate  (cytosol)
   Genes: EAMY_RS31070

28. XMP:pyrophosphate phosphoribosyltransferase (rxn01544_c0), EC 2.4.2.22, 2.4.2.8
   PRPP + XAN → PPi + H+ + XMP  (cytosol)
   Genes: EAMY_RS30305 or EAMY_RS21590

29. Adenosine:phosphate alpha-D-ribosyltransferase (rxn01138_c0), EC 2.4.2.1
   Phosphate + Adenosine ⇌ Adenine + Ribose 1-phosphate  (cytosol)
   Genes: EAMY_RS31070

30. AMP:diphosphate phospho-D-ribosyltransferase (rxn00139_c0), EC 2.4.2.7, 2.4.2.8
   PRPP + Adenine → PPi + AMP + H+  (cytosol)
   Genes: EAMY_RS22190

31. Deoxyadenosine:orthophosphate ribosyltransferase (rxn01859_c0), EC 2.4.2.1
   Phosphate + Deoxyadenosine ⇌ Adenine + deoxyribose-1-phosphate  (cytosol)
   Genes: EAMY_RS31070

32. Deoxyguanosine:orthophosphate ribosyltransferase (rxn01446_c0), EC 2.4.2.1, 2.4.2.4
   Phosphate + Deoxyguanosine ⇌ Guanine + deoxyribose-1-phosphate  (cytosol)
   Genes: EAMY_RS31070

33. Guanine aminohydrolase (rxn01225_c0), EC 3.5.4.3
   H2O + H+ + Guanine → NH3 + XAN  (cytosol)
   Genes: EAMY_RS25525

34. Deoxyinosine:orthophosphate ribosyltransferase (rxn01985_c0), EC 2.4.2.1, 2.4.2.4
   Phosphate + Deoxyinosine ⇌ HYXN + deoxyribose-1-phosphate  (cytosol)
   Genes: EAMY_RS31070

35. ATP:inosine 5'-phosphotransferase (rxn00835_c0), EC 2.7.1.73
   ATP + Inosine ⇌ ADP + H+ + IMP  (cytosol)
   Genes: EAMY_RS22250

36. 1-(5-Phospho-D-ribosyl)-5-amino-4-imidazolecarboxylate carboxy-lyase (rxn02938_c0), EC 4.1.1.21
   H+ + 5'-Phosphoribosyl-4-carboxy-5-aminoimidazole → CO2 + AIR  (cytosol)
   Genes: (EAMY_RS22360 and EAMY_RS22365) or EAMY_RS22360 or EAMY_RS22365

37. 2'-Deoxyguanosine 5'-monophosphate phosphohydrolase (rxn01445_c0), EC 3.1.3.5
   H2O + dGMP → Phosphate + Deoxyguanosine  (cytosol)
   Genes: EAMY_RS22270

38. dGTP triphosphohydrolase (rxn01352_c0), EC 3.1.5.1
   H2O + dGTP ⇌ Deoxyguanosine + Triphosphate  (cytosol)
   Genes: EAMY_RS30155

39. rxn04457 (rxn04457_c0)
   5-Hydroxy-2-oxo-4-ureido-2,5-dihydro-1H-imidazole-5-carboxylate → CO2 + (R)-Allantoin  (cytosol)

40. 5-phosphoribosylamine:diphosphate phospho-alpha-D-ribosyltransferase (glutamate-amidating) (rxn00790_c0), EC 2.4.2.14
   H2O + L-Glutamine + PRPP → PPi + L-Glutamate + H+ + 5-Phosphoribosylamine  (cytosol)
   Genes: EAMY_RS28425

41. 5-Phospho-D-ribosylamine:glycine ligase (ADP-forming) (rxn02895_c0), EC 6.3.4.13
   ATP + Glycine + 5-Phosphoribosylamine → ADP + Phosphate + H+ + GAR  (cytosol)
   Genes: EAMY_RS18610 and EAMY_RS32020

42. ATP:GDP phosphotransferase (rxn00237_c0), EC 2.7.4.6
   ATP + GDP ⇌ ADP + GTP  (cytosol)
   Genes: EAMY_RS29275

43. Adenosine 5'-monophosphate phosphohydrolase (rxn00132_c0), EC 3.1.3.5
   H2O + AMP → Phosphate + Adenosine  (cytosol)
   Genes: EAMY_RS22270

44. Adenosine aminohydrolase (rxn01137_c0), EC 3.5.4.4
   H2O + H+ + Adenosine → NH3 + Inosine  (cytosol)
   Genes: EAMY_RS25460

45. P1,P4-bis(5'-adenosyl)-tetraphosphate nucleotidebisphosphohydrolase (rxn00095_c0), EC 3.6.1.41
   H2O + AppppA → 2 ADP  (cytosol)
   Genes: EAMY_RS30850

46. ATP:(d)GMP phosphotransferase (rxn01509_c0), EC 2.7.4.12, 2.7.4.8
   ATP + H+ + dGMP ⇌ ADP + dGDP  (cytosol)
   Genes: EAMY_RS17525

47. ATP:dGDP phosphotransferase (rxn01353_c0), EC 2.7.4.6
   ATP + dGDP ⇌ ADP + dGTP  (cytosol)
   Genes: EAMY_RS29275

48. 1-(5-Phosphoribosyl)-5-amino-4-carboxyimidazole:L-aspartate ligase (ADP-forming) (rxn03147_c0), EC 6.3.2.6
   ATP + L-Aspartate + 5'-Phosphoribosyl-4-carboxy-5-aminoimidazole → ADP + Phosphate + H+ + SAICAR  (cytosol)
   Genes: EAMY_RS29030

49. ATP:IDP phosphotransferase (rxn00515_c0), EC 2.7.4.6
   ATP + IDP ⇌ ADP + ITP  (cytosol)
   Genes: EAMY_RS29275

50. ADPribose ribophosphohydrolase (rxn00775_c0), EC 3.6.1.-, 3.6.1.13, 3.6.1.21
   H2O + ADPribose → AMP + 2 H+ + ribose-5-phosphate  (cytosol)
   Genes: EAMY_RS19465

51. 2'-Deoxyadenosine 5'-diphosphate:oxidized-thioredoxin 2'-oxidoreductase (rxn05231_c0), EC 1.17.4.1
   ADP + trdrd → H2O + dADP + trdox  (cytosol)
   Genes: EAMY_RS28175 or (EAMY_RS29860 and EAMY_RS29865 and EAMY_RS29870) or EAMY_RS28170

52. ATP:dAMP phosphotransferase (rxn01127_c0), EC 2.7.4.11, 2.7.4.3
   ATP + H+ + dAMP ⇌ ADP + dADP  (cytosol)
   Genes: EAMY_RS22240

53. ATP:dADP phosphotransferase (rxn00839_c0), EC 2.7.4.6
   ATP + dADP ⇌ ADP + dATP  (cytosol)
   Genes: EAMY_RS29275

54. ATP:sulfate adenylyltransferase (rxn00379_c0), EC 2.7.7.4
   ATP + Sulfate ⇌ PPi + APS  (cytosol)
   Genes: EAMY_RS20930 or EAMY_RS20935

55. ATP:adenylylsulfate 3'-phosphotransferase (rxn00361_c0), EC 2.7.1.25
   ATP + APS ⇌ ADP + 3-phosphoadenylylsulfate + H+  (cytosol)
   Genes: EAMY_RS20940

56. ATP:GTP 3'-diphosphotransferase (rxn00303_c0), EC 2.7.6.5
   ATP + GTP ⇌ AMP + 2 H+ + Guanosine 5'-triphosphate,3'-diphosphate  (cytosol)
   Genes: EAMY_RS20850 or EAMY_RS17515

57. Guanosine 3'-diphosphate 5'-triphosphate 5'-phosphohydrolase (rxn02449_c0), EC 3.6.1.11, 3.6.1.40
   H2O + Guanosine 5'-triphosphate,3'-diphosphate → Phosphate + H+ + Guanosine 3',5'-bis(diphosphate)  (cytosol)
   Genes: EAMY_RS18110

58. guanosine-3',5'-bis(diphosphate) 3'-diphosphohydrolase (rxn00242_c0), EC 3.1.7.2
   H2O + Guanosine 3',5'-bis(diphosphate) → PPi + GDP  (cytosol)
   Genes: EAMY_RS17515

59. ATP diphosphate-lyase (cyclizing; 3',5'-cyclic-AMP-forming) (rxn00065_c0), EC 4.6.1.1
   ATP → PPi + H+ + cAMP  (cytosol)
   Genes: (EAMY_RS18235 and EAMY_RS19420) or (EAMY_RS18235 and EAMY_RS19420)

60. 2',3'-Cyclic AMP 3'-nucleotidohydrolase (rxn02521_c0), EC 3.1.4.16
   H2O + 2',3'-Cyclic AMP → H+ + 3'-AMP  (cytosol)
   Genes: EAMY_RS31765

61. 2',3'-Cyclic GMP 3'-nucleotidohydrolase (rxn03483_c0), EC 3.1.4.16
   H2O + 2',3'-Cyclic GMP → H+ + Gp  (cytosol)
   Genes: EAMY_RS31765

62. 2'-Deoxyadenosine 5'-monophosphate phosphohydrolase (rxn01507_c0), EC 3.1.3.5
   H2O + dAMP → Phosphate + Deoxyadenosine  (cytosol)
   Genes: EAMY_RS22270

63. Deoxyadenosine aminohydrolase (rxn01858_c0), EC 3.5.4.4
   H2O + H+ + Deoxyadenosine → NH3 + Deoxyinosine  (cytosol)
   Genes: EAMY_RS25460

64. 2'-Deoxyguanosine 5'-diphosphate:oxidized-thioredoxin 2'-oxidoreductase (rxn05233_c0), EC 1.17.4.1
   GDP + trdrd → H2O + dGDP + trdox  (cytosol)
   Genes: EAMY_RS28175 or (EAMY_RS29860 and EAMY_RS29865 and EAMY_RS29870) or EAMY_RS28170